Butanoate metabolism - Corynebacterium pseudotuberculosis I19
KEGG pathway cpx00650
Organism: Corynebacterium pseudotuberculosis I19 (Prokaryotes > Bacteria > Actinomycetota > Corynebacterium)
Derived from the reference map by orthology, which does not show that the pathway is active here.
Class: Metabolism > Carbohydrate metabolism

Reactions:
Succinate semialdehyde => Succinate. Succinate semialdehyde + NAD+ + H2O <=> Succinate + NADH + H+ (R00713, EC 1.2.1.16). Catalysed by succinate-semialdehyde dehydrogenase / glutarate-semialdehyde dehydrogenase: CPI19_08300, CPI19_09785.
Succinate semialdehyde => Succinate. Succinate semialdehyde + NADP+ + H2O <=> Succinate + NADPH + H+ (R00714, EC 1.2.1.16, 1.2.1.79). Catalysed by succinate-semialdehyde dehydrogenase / glutarate-semialdehyde dehydrogenase: CPI19_08300, CPI19_09785.
Succinate <=> Fumarate. Quinone + Succinate <=> Hydroquinone + Fumarate (R02164, EC 1.3.5.1). Catalysed by succinate dehydrogenase flavoprotein subunit: sdhA (CPI19_01250); succinate dehydrogenase iron-sulfur subunit: CPI19_01255; succinate dehydrogenase cytochrome b subunit: CPI19_01245.
Pyruvate => Acetyl-CoA. Acetyl-CoA + Formate <=> CoA + Pyruvate (R00212, EC 2.3.1.54). Catalysed by formate C-acetyltransferase: pflB (CPI19_01295).
Pyruvate => (S)-2-Acetolactate. (S)-2-Acetolactate + CO2 <=> 2 Pyruvate (R00226, EC 2.2.1.6). Catalysed by acetolactate synthase I/III small subunit: ilvN (CPI19_07045).
(S)-2-Acetolactate => (R)-Acetoin. (S)-2-Acetolactate <=> (R)-Acetoin + CO2 (R02948, EC 4.1.1.5). Catalysed by acetolactate decarboxylase: budA (CPI19_07565).
Succinyl-CoA <=> Succinate. Succinyl-CoA + Acetate <=> Acetyl-CoA + Succinate (R10343, EC 2.8.3.18). Catalysed by succinyl-CoA:acetate CoA-transferase: CPI19_08650.
